Cardiolipin Biosynthesis CL(i-14:0/i-12:0/i-22:0/i-24:0) (SMP0061950, PW062902)

Organism: Homo sapiens
Category: Metabolite Pathway / Disease

Summary
Cardiolipin (CL) is an important component of the inner mitochondrial membrane where it constitutes about 20% of the total lipid composition. It is essential for the optimal function of numerous enzymes that are involved in mitochondrial energy metabolism. (Wikipedia) Cardiolipin biosynthesis occurs mainly in the mitochondria, but there also exists an alternative synthesis route for CDP-diacylglycerol that takes place in the endoplasmic reticulum. This second route may supplement this pathway. All membrane-localized enzymes are coloured dark green in the image. First, dihydroxyacetone phosphate (or glycerone phosphate) from glycolysis is used by the cytosolic enzyme glycerol-3-phosphate dehydrogenase [NAD(+)] to synthesize sn-glycerol 3-phosphate. Second, the mitochondrial outer membrane enzyme glycerol-3-phosphate acyltransferase esterifies an acyl-group to the sn-1 position of sn-glycerol 3-phosphate to form 1-acyl-sn-glycerol 3-phosphate (lysophosphatidic acid or LPA). Third, the enzyme 1-acyl-sn-glycerol-3-phosphate acyltransferase converts LPA into phosphatidic acid (PA or 1,2-diacyl-sn-glycerol 3-phosphate) by esterifying an acyl-group to the sn-2 position of the glycerol backbone. PA is then transferred to the inner mitochondrial membrane to continue cardiolipin synthesis. Fourth, magnesium-dependent phosphatidate cytidylyltransferase catalyzes the conversion of PA into CDP-diacylglycerol. Fifth, CDP-diacylglycerol--glycerol-3-phosphate 3-phosphatidyltransferase synthesizes phosphatidylglycerophosphate (PGP). Sixth, phosphatidylglycerophosphatase and protein-tyrosine phosphatase dephosphorylates PGP to form phosphatidylglycerol (PG). Last, cardiolipin synthase catalyzes the synthesis of cardiolipin by transferring a phosphatidyl group from a second CDP-diacylglycerol to PG. It requires a divalent metal cation cofactor. Newly synthesized cardiolipins undergo remodeling, a process carried out by the enzyme tafazzin. A mutated tafazzin gene disrupts this post-synthetic remodeling and causes Barth syndrome (BTHS), an X-linked human disease (PMID: 16973164). BTHS patients seem to lack acyl specificity and consequently, many potential cardiolipin species can exist (PMID: 16226238).

Proteins
Phosphatidate cytidylyltransferase 2 (CDS2, O95674); Cardiolipin synthase (CRLS1, Q9UJA2); CDP-diacylglycerol--glycerol-3-phosphate 3-phosphatidyltransferase, mitochondrial (PGS1, Q32NB8); Glycerol-3-phosphate acyltransferase 1, mitochondrial (GPAM, Q9HCL2); Glycerol-3-phosphate dehydrogenase [NAD(+)], cytoplasmic (GPD1, P21695); Phosphatidylglycerophosphatase and protein-tyrosine phosphatase 1 (PTPMT1, Q8WUK0); 1-acyl-sn-glycerol-3-phosphate acyltransferase epsilon (AGPAT5, Q9NUQ2)

Metabolites
CDP-DG(i-14:0/i-12:0); CDP-DG(i-22:0/i-24:0); CL(i-14:0/i-12:0/i-22:0/i-24:0); Coenzyme A; Cytidine monophosphate; Cytidine triphosphate; Dihydroxyacetone phosphate; Glycerol 3-phosphate; Hydrogen Ion; Isododecanoyl-CoA; Isotetradecanoyl-CoA; LPA(i-14:0/0:0); NAD; NADH; PA(i-14:0/i-12:0); PG(i-14:0/i-12:0); PGP(i-14:0/i-12:0); Phosphate; Pyrophosphate; Water

Reactions and transport
1. NADH + Dihydroxyacetone phosphate + Hydrogen Ion => NAD + Glycerol 3-phosphate; enzyme: Glycerol-3-phosphate dehydrogenase [NAD(+)], cytoplasmic (GPD1)
2. Isotetradecanoyl-CoA + Glycerol 3-phosphate => Coenzyme A + LPA(i-14:0/0:0); enzyme: Glycerol-3-phosphate acyltransferase 1, mitochondrial (GPAM)
3. LPA(i-14:0/0:0) + Isododecanoyl-CoA => Coenzyme A + PA(i-14:0/i-12:0); enzyme: 1-acyl-sn-glycerol-3-phosphate acyltransferase epsilon (AGPAT5)
4. PA(i-14:0/i-12:0) + Cytidine triphosphate => CDP-DG(i-14:0/i-12:0) + Pyrophosphate; enzyme: Phosphatidate cytidylyltransferase 2 (CDS2); EC 2.7.7.41
5. CDP-DG(i-14:0/i-12:0) + Glycerol 3-phosphate => Cytidine monophosphate + PGP(i-14:0/i-12:0); enzyme: CDP-diacylglycerol--glycerol-3-phosphate 3-phosphatidyltransferase, mitochondrial (PGS1); EC 2.7.8.5
6. Water + PGP(i-14:0/i-12:0) => PG(i-14:0/i-12:0) + Phosphate; enzyme: Phosphatidylglycerophosphatase and protein-tyrosine phosphatase 1 (PTPMT1)
7. PG(i-14:0/i-12:0) + CDP-DG(i-22:0/i-24:0) => Cytidine monophosphate + CL(i-14:0/i-12:0/i-22:0/i-24:0); enzyme: Cardiolipin synthase (CRLS1)

Linked pathways
Glycolysis via Dihydroxyacetone phosphate

References
PMID 16678169, PMID 21173190, PMID 22409430, PMID 18238778, PMID 16460752, PMID 24549054, PMID 7772607, PMID 14702039, PMID 17974005